AGORA2 Haemophilus influenzae 7P49H1: Cell wall biosynthesis
Organism: Haemophilus influenzae 7P49H1
41 reactions and 17 genes.
Reactions are grouped by the subsystem they have in other AGORA2 strains.

1. glucosamine-1-phosphate N-acetyltransferase (G1PACT), EC 2.3.1.157
   Acetyl-CoA + D-Glucosamine 1-phosphate → N-Acetyl-D-glucosamine 1-phosphate + CoA + H+  (cytoplasm)
   Genes: 521005.3.1667_5_4.peg
   MetaNetX MNXR2417

2. glutamine synthetase (uaaAgld) (GLNSP1), EC 6.3.1.2
   ATP + Ammonium + Undecaprenyl-diphospho-N-acetylmuramoyl-(N-acetylglucosamine)-L-alanyl-D-glutamyl-L-lysyl-D-alanyl-D-alanine → ADP + H+ + phosphate + Undecaprenyl-diphospho-N-acetylmuramoyl-(N-acetylglucosamine)-L-alanyl-D-glutaminyl-L-lysyl-D-alanyl-D-alanine  (cytoplasm)
   Genes: CGSHI7P49H1_RS07965
   MetaNetX MNXR83019

3. Hexadecanoyl(palmitoyl)-glycerol-3-phosphate O-acyltransferase (HDG3PACT)
   Glycerol 3-phosphate + fa6coa,Iso-C16:0 CoA Isohexadecanoyl-CoA ⇌ 1-hexadecanoyl-sn-glycerol 3-phosphate + CoA  (cytoplasm)
   Genes: CGSHI7P49H1_RS08570 or (CGSHI7P49H1_RS05855 and unknown gene)
   MetaNetX MNXR80496

4. phosphoglucosamine mutase (PGAMT), EC 5.4.2.10
   D-Glucosamine 1-phosphate ⇌ D-Glucosamine 6-phosphate  (cytoplasm)
   Genes: 521005.3.1407_3.peg or 521005.3.1408_3.peg
   MetaNetX MNXR4183

5. Polyglycerol-phosphate alpha-glucosyltransferase (PGPGT)
   Prenol-45n teichoic acid + 45 UDPglucose ⇌ 45 H+ + Prenol-45n teichoic acid-glucose substituted + 45 UDP  (cytoplasm)
   Genes: CGSHI7P49H1_RS01090
   MetaNetX MNXR80491

6. Stearoyl-glycerol-3-phosphate O-acyltransferase (SGAT)
   Glycerol 3-phosphate + Stearoyl-CoA (n-C18:0CoA) → 1-octadecanoyl-sn-glycerol 3-phosphate + CoA  (cytoplasm)
   Genes: CGSHI7P49H1_RS08570 or (unknown gene and CGSHI7P49H1_RS05855)
   MetaNetX MNXR92341

7. Tetradecanoyl-CoA(myristoyl)-glycerol-3-phosphate O-acyltransferase (TDG3PACT)
   Glycerol 3-phosphate + Tetradecanoyl-CoA (n-C14:0CoA) ⇌ 1-tetradecanoyl-sn-glycerol 3-phosphate + CoA  (cytoplasm)
   Genes: CGSHI7P49H1_RS08570 or (CGSHI7P49H1_RS05855 and unknown gene)
   MetaNetX MNXR28660

8. DTDP-4-Dehydrorhamnose 3, 5-Epimerase (TDPDRE), EC 5.1.3.13
   dTDP-4-dehydro-6-deoxy-alpha-D-glucose(2-) → dTDP-4-dehydro-6-deoxy-L-mannose(2-)  (cytoplasm)
   MetaNetX MNXR74752

9. Myristoyl-lipoteichoic acid synthesis n=24 linked glucose substituted (TECA2S140)
   Myristoyllipoteichoic acid (n=24), linked, unsubstituted + 24 UDPglucose ⇌ 24 H+ + Myristoyllipoteichoic acid (n=24), linked, glucose substituted + 24 UDP  (cytoplasm)
   Genes: CGSHI7P49H1_RS01090
   MetaNetX MNXR80535

10. Palmitoyl-lipoteichoic acid synthesis n=24 linked glucose substituted (TECA2S160)
   Palmitoyllipoteichoic acid (n=24), linked, unsubstituted + 24 UDPglucose ⇌ 24 H+ + Palmitoyllipoteichoic acid (n=24), linked, glucose substituted + 24 UDP  (cytoplasm)
   Genes: CGSHI7P49H1_RS01090
   MetaNetX MNXR80534

11. Stearoyl-lipoteichoic acsd synthesis n=24 linked glucose substituted (TECA2S180)
   Stearoyllipoteichoic acid (n=24), linked, unsubstituted + 24 UDPglucose ⇌ 24 H+ + Stearoyllipoteichoic acid (n=24), linked, glucose substituted + 24 UDP  (cytoplasm)
   Genes: CGSHI7P49H1_RS01090
   MetaNetX MNXR80536

12. Anteisopentadecanoyl-lipoteichoic acid synthesis n=24 linked glucose substituted (TECA2SAI15)
   Anteisopentadecanoyllipoteichoic acid (n=24), linked, unsubstituted + 24 UDPglucose ⇌ Anteisopentadecanoyllipoteichoic acid (n=24), linked, glucose substituted + 24 H+ + 24 UDP  (cytoplasm)
   Genes: CGSHI7P49H1_RS01090
   MetaNetX MNXR80541

13. Anteisoheptadecanoyl-lipoteichoic acid synthesis n=24 linked glucose substituted (TECA2SAI17)
   Anteisoheptadecanoyllipoteichoic acid (n=24), linked, unsubstituted + 24 UDPglucose ⇌ Anteisoheptadecanoyllipoteichoic acid (n=24), linked, glucose substituted + 24 H+ + 24 UDP  (cytoplasm)
   Genes: CGSHI7P49H1_RS01090
   MetaNetX MNXR80538

14. Isotetradecanoyl-lipoteichoic acid synthesis n=24 linked glucose substituted (TECA2SI14)
   Isotetradecanoyllipoteichoic acid (n=24), linked, unsubstituted + 24 UDPglucose ⇌ 24 H+ + Isotetradecanoyllipoteichoic acid (n=24), linked, glucose substituted + 24 UDP  (cytoplasm)
   Genes: CGSHI7P49H1_RS01090
   MetaNetX MNXR80539

15. Isopentadecanoyl-lipoteichoic acid synthesis n=24 linked glucose substituted (TECA2SI15)
   Isopentadecanoyllipoteichoic acid (n=24), linked, unsubstituted + 24 UDPglucose ⇌ 24 H+ + Isopentadecanoyllipoteichoic acid (n=24), linked, glucose substituted + 24 UDP  (cytoplasm)
   Genes: CGSHI7P49H1_RS01090
   MetaNetX MNXR80540

16. Isohexadecanoyl-lipoteichoic acid synthesis n=24 linked glucose substituted (TECA2SI16)
   Isohexadecanoyllipoteichoic acid (n=24), linked, unsubstituted + 24 UDPglucose ⇌ 24 H+ + Isohexadecanoyllipoteichoic acid (n=24), linked, glucose substituted + 24 UDP  (cytoplasm)
   Genes: CGSHI7P49H1_RS01090
   MetaNetX MNXR80542

17. Isoheptadecanoyl-lipoteichoic acid synthesis n=24 linked glucose substituted (TECA2SI17)
   Isoheptadecanoyllipoteichoic acid (n=24), linked, unsubstituted + 24 UDPglucose ⇌ 24 H+ + Isoheptadecanoyllipoteichoic acid (n=24), linked, glucose substituted + 24 UDP  (cytoplasm)
   Genes: CGSHI7P49H1_RS01090
   MetaNetX MNXR80537

18. myristoyl-lipoteichoic acid synthesis (n=24), linked, N-acetylglucosamine substituted (TECA5S140), EC 2.7.8.-
   Myristoyllipoteichoic acid (n=24), linked, unsubstituted + 24 UDP-N-acetyl-alpha-D-glucosamine(2-) ⇌ 24 H+ + Myristoyllipoteichoic acid (n=24), linked, N-acetyl-D-glucosamine + 24 UDP  (cytoplasm)
   Genes: CGSHI7P49H1_RS00995
   MetaNetX MNXR67455

19. palmitoyl-lipoteichoic acid synthesis (n=24), linked, N-acetylglucosamine substituted (TECA5S160), EC 2.7.8.-
   Palmitoyllipoteichoic acid (n=24), linked, unsubstituted + 24 UDP-N-acetyl-alpha-D-glucosamine(2-) ⇌ 24 H+ + Palmitoyllipoteichoic acid (n=24), linked, N-acetyl-D-glucosamine + 24 UDP  (cytoplasm)
   Genes: CGSHI7P49H1_RS00995
   MetaNetX MNXR67454

20. stearoyl-lipoteichoic acid synthesis (n=24), linked, N-acetylglucosamine substituted (TECA5S180), EC 2.7.8.-
   Stearoyllipoteichoic acid (n=24), linked, unsubstituted + 24 UDP-N-acetyl-alpha-D-glucosamine(2-) ⇌ 24 H+ + Stearoyllipoteichoic acid (n=24), linked, N-acetyl-D-glucosamine + 24 UDP  (cytoplasm)
   Genes: CGSHI7P49H1_RS00995
   MetaNetX MNXR67456

21. anteisopentadecanoyl-lipoteichoic acid synthesis (n=24), linked, N-acetylglucosamine substituted (TECA5SAI15), EC 2.7.8.-
   Anteisopentadecanoyllipoteichoic acid (n=24), linked, unsubstituted + 24 UDP-N-acetyl-alpha-D-glucosamine(2-) ⇌ Anteisopentadecanoyllipoteichoic acid (n=24), linked, N-acetyl-D-glucosamine + 24 H+ + 24 UDP  (cytoplasm)
   Genes: CGSHI7P49H1_RS00995
   MetaNetX MNXR67461

22. anteisoheptadecanoyl-lipoteichoic acid synthesis (n=24), linked, N-acetylglucosamine substituted (TECA5SAI17), EC 2.7.8.-
   Anteisoheptadecanoyllipoteichoic acid (n=24), linked, unsubstituted + 24 UDP-N-acetyl-alpha-D-glucosamine(2-) ⇌ Anteisoheptadecanoyllipoteichoic acid (n=24), linked, N-acetyl-D-glucosamine + 24 H+ + 24 UDP  (cytoplasm)
   Genes: CGSHI7P49H1_RS00995
   MetaNetX MNXR67458

23. isotetradecanoyl-lipoteichoic acid synthesis (n=24), linked, N-acetylglucosamine substituted (TECA5SI14), EC 2.7.8.-
   Isotetradecanoyllipoteichoic acid (n=24), linked, unsubstituted + 24 UDP-N-acetyl-alpha-D-glucosamine(2-) ⇌ 24 H+ + Isotetradecanoyllipoteichoic acid (n=24), linked, N-acetyl-D-glucosamine + 24 UDP  (cytoplasm)
   Genes: CGSHI7P49H1_RS00995
   MetaNetX MNXR67459

24. isopentadecanoyl-lipoteichoic acid synthesis (n=24), linked, N-acetylglucosamine substituted (TECA5SI15), EC 2.7.8.-
   Isopentadecanoyllipoteichoic acid (n=24), linked, unsubstituted + 24 UDP-N-acetyl-alpha-D-glucosamine(2-) ⇌ 24 H+ + Isopentadecanoyllipoteichoic acid (n=24), linked, N-acetyl-D-glucosamine + 24 UDP  (cytoplasm)
   Genes: CGSHI7P49H1_RS00995
   MetaNetX MNXR67460

25. isohexadecanoyl-lipoteichoic acid synthesis (n=24), linked, N-acetylglucosamine substituted (TECA5SI16), EC 2.7.8.-
   Isohexadecanoyllipoteichoic acid (n=24), linked, unsubstituted + 24 UDP-N-acetyl-alpha-D-glucosamine(2-) ⇌ 24 H+ + Isohexadecanoyllipoteichoic acid (n=24), linked, N-acetyl-D-glucosamine + 24 UDP  (cytoplasm)
   Genes: CGSHI7P49H1_RS00995
   MetaNetX MNXR67462

26. isoheptadecanoyl-lipoteichoic acid synthesis (n=24), linked, N-acetylglucosamine substituted (TECA5SI17), EC 2.7.8.-
   Isoheptadecanoyllipoteichoic acid (n=24), linked, unsubstituted + 24 UDP-N-acetyl-alpha-D-glucosamine(2-) ⇌ 24 H+ + Isoheptadecanoyllipoteichoic acid (n=24), linked, N-acetyl-D-glucosamine + 24 UDP  (cytoplasm)
   Genes: CGSHI7P49H1_RS00995
   MetaNetX MNXR67457

27. UDP-N-acetylenolpyruvoylglucosamine reductase (UAPGR), EC 1.1.1.158
   H+ + NADPH + UDP-N-acetyl-3-O-(1-carboxyvinyl)-D-glucosamine → NADP+ + UDP-N-acetylmuramate  (cytoplasm)
   Genes: CGSHI7P49H1_RS05845
   MetaNetX MNXR55988

28. UDP-N-acetylmuramoyl-L-alanine synthetase (UAMAS), EC 6.3.2.8
   L-alanine + ATP + UDP-N-acetylmuramate → ADP + H+ + phosphate + UDP-N-acetylmuramoyl-L-alanine  (cytoplasm)
   Genes: CGSHI7P49H1_RS06740
   MetaNetX MNXR55986

29. UDP-N-acetylmuramoyl-L-alanyl-D-glutamate synthetase (UAMAGS), EC 6.3.2.9
   ATP + D-Glutamate + UDP-N-acetylmuramoyl-L-alanine → ADP + H+ + phosphate + UDP-N-acetylmuramoyl-L-alanyl-D-glutamate  (cytoplasm)
   Genes: CGSHI7P49H1_RS06755
   MetaNetX MNXR5205

30. UDP-N-acetylmuramoyl-L-alanyl-D-glutamyl-meso-2,6-diaminopimelate synthetase (UAAGDS), EC 6.3.2.13
   meso-2,6-Diaminoheptanedioate + ATP + UDP-N-acetylmuramoyl-L-alanyl-D-glutamate → ADP + H+ + phosphate + UDP-N-acetylmuramoyl-L-alanyl-D-gamma-glutamyl-meso-2,6-diaminopimelate  (cytoplasm)
   Genes: CGSHI7P49H1_RS06770
   MetaNetX MNXR5186

31. UDP-N-acetylmuramoyl-L-alanyl-D-glutamyl-meso-2,6-diaminopimeloyl-D-alanyl-D-alanine synthetase (UGMDDS), EC 6.3.2.15
   D-Alanyl-D-alanine + ATP + UDP-N-acetylmuramoyl-L-alanyl-D-gamma-glutamyl-meso-2,6-diaminopimelate → ADP + H+ + phosphate + UDP-N-acetylmuramoyl-L-alanyl-D-glutamyl-meso-2,6-diaminopimeloyl-D-alanyl-D-alanine  (cytoplasm)
   MetaNetX MNXR5251

32. phospho-N-acetylmuramoyl-pentapeptide-transferase (meso-2,6-diaminopimelate) (PAPPT3), EC 2.7.8.13
   Undecaprenyl phosphate + UDP-N-acetylmuramoyl-L-alanyl-D-glutamyl-meso-2,6-diaminopimeloyl-D-alanyl-D-alanine → Undecaprenyl-diphospho-N-acetylmuramoyl-L-alanyl-D-glutamyl-meso-2,6-diaminopimeloyl-D-alanyl-D-alanine + UMP  (cytoplasm)
   Genes: CGSHI7P49H1_RS06760
   MetaNetX MNXR4101

33. UDP-N-acetylglucosamine-N-acetylmuramyl-(pentapeptide)pyrophosphoryl-undecaprenol N-acetylglucosamine transferase (UAGPT3), EC 2.4.1.227
   UDP-N-acetyl-alpha-D-glucosamine(2-) + Undecaprenyl-diphospho-N-acetylmuramoyl-L-alanyl-D-glutamyl-meso-2,6-diaminopimeloyl-D-alanyl-D-alanine → H+ + Undecaprenyl-diphospho-N-acetylmuramoyl-(N-acetylglucosamine)-L-ala-D-glu-meso-2,6-diaminopimeloyl-D-ala-D-ala + UDP  (cytoplasm)
   Genes: CGSHI7P49H1_RS06745
   MetaNetX MNXR55985

34. glutamine synthetase (uaagmda) (GLNSP3), EC 6.3.1.2
   ATP + Ammonium + Undecaprenyl-diphospho-N-acetylmuramoyl-(N-acetylglucosamine)-L-ala-D-glu-meso-2,6-diaminopimeloyl-D-ala-D-ala → ADP + H+ + phosphate + Undecaprenyl-diphospho-N-acetylmuramoyl-(N-acetylglucosamine)-L-alanyl-D-glutaminyl-meso-2,6-diaminopimeloyl-D-alanyl-D-alanine  (cytoplasm)
   Genes: CGSHI7P49H1_RS07965
   MetaNetX MNXR83021

35. Peptidoglycan subunit synthesis (PEPGLY)
   Peptidoglycan polymer (n-1 subunits) + H+ + Undecaprenyl-diphospho-N-acetylmuramoyl-(N-acetylglucosamine)-L-ala-D-glu-meso-2,6-diaminopimeloyl-D-ala-D-ala → Peptidoglycan polymer (n subunits) + CO2 + Undecaprenyl diphosphate  (cytoplasm)
   Genes: CGSHI7P49H1_RS00970 or CGSHI7P49H1_RS04965
   MetaNetX MNXR67415

36. undecaprenyl-diphosphatase (UDCPDP), EC 3.6.1.27
   H2O + Undecaprenyl diphosphate → H+ + phosphate + Undecaprenyl phosphate  (cytoplasm)
   MetaNetX MNXR55989

37. UDP-N-acetylglucosamine:undecaprenylphosphate N-acetylglucosamine -1-phosphate transferase (ACGAMT), EC 2.7.8.33
   UDP-N-acetyl-alpha-D-glucosamine(2-) + Undecaprenyl phosphate → UMP + Undecaprenyl diphospho N-acetyl-glucosamine  (cytoplasm)
   Genes: CGSHI7P49H1_RS00995
   MetaNetX MNXR81467

38. phospho-N-acetylmuramoyl-pentapeptide-transferase (gamma-glutamate) (PAPPT2), EC 2.7.8.13
   UDP-N-acetylmuramoyl-L-alanyl-gamma-D-glutamyl-L-lysyl-D-alanyl-D-alanine + Undecaprenyl phosphate → Undecaprenyl-diphospho-N-acetylmuramoyl-L-alanyl-gamma-D-glutamyl-L-lysyl-D-alanyl-D-alanine + UMP  (cytoplasm)
   Genes: CGSHI7P49H1_RS06760
   MetaNetX MNXR55822

39. UDP-N-acetylglucosamine-N-acetylmuramyl-(pentapeptide)pyrophosphoryl-undecaprenol N-acetylglucosamine transferase (UAGPT2), EC 2.4.1.227
   Undecaprenyl-diphospho-N-acetylmuramoyl-L-alanyl-gamma-D-glutamyl-L-lysyl-D-alanyl-D-alanine + UDP-N-acetyl-alpha-D-glucosamine(2-) → H+ + Undecaprenyl-diphospho-N-acetylmuramoyl-(N-acetylglucosamine)-L-alanyl-gamma-D-glutamyl-L-lysyl-D-alanyl-D-alanine + UDP  (cytoplasm)
   Genes: CGSHI7P49H1_RS06745
   MetaNetX MNXR55984

40. glutamine synthetase (uaaGgla) (GLNSP2), EC 6.3.1.2
   ATP + Ammonium + Undecaprenyl-diphospho-N-acetylmuramoyl-(N-acetylglucosamine)-L-alanyl-gamma-D-glutamyl-L-lysyl-D-alanyl-D-alanine → ADP + H+ + phosphate + Undecaprenyl-diphospho-N-acetylmuramoyl-(N-acetylglucosamine)-L-alanyl-D-isoglutaminyl-L-lysyl-D-alanyl-D-alanine  (cytoplasm)
   Genes: CGSHI7P49H1_RS07965
   MetaNetX MNXR83020

41. Undecaprenyl diphosphate synthase (UDCPDPS), EC 2.5.1.31
   Farnesyl diphosphate + 8 Isopentenyl diphosphate → 8 Diphosphate + Undecaprenyl diphosphate  (cytoplasm)
   Genes: CGSHI7P49H1_RS07700
   MetaNetX MNXR55990

Genes: CGSHI7P49H1_RS00995, 521005.3.1667_5_4.peg, CGSHI7P49H1_RS07965, CGSHI7P49H1_RS08570, CGSHI7P49H1_RS05855, CGSHI7P49H1_RS06760, CGSHI7P49H1_RS00970, CGSHI7P49H1_RS04965, 521005.3.1407_3.peg, 521005.3.1408_3.peg, CGSHI7P49H1_RS01090, CGSHI7P49H1_RS06770, CGSHI7P49H1_RS06745, CGSHI7P49H1_RS06755, CGSHI7P49H1_RS06740, CGSHI7P49H1_RS05845, CGSHI7P49H1_RS07700